Achromobacter xylosoxidans EHD_G1410 (cristalzucsd/Achromobacter_xylosoxidans): Cysteine Metabolism
Organism: Achromobacter xylosoxidans
13 reactions and 32 genes.
The model file names no subsystems; reactions are grouped by the subsystem or pathway that their identifiers have in BiGG, VMH, KEGG or MetaCyc, so a group may be only a fragment of its pathway.

1. Sulfate adenyltransferase, EC 2.7.7.4
   ATP + H2O + Sulfate + GTP → Phosphate + GDP + Diphosphate + Adenosine 5'-phosphosulfate  (cytoplasm)
   Genes: fig|222.366.peg.1725 and fig|222.366.peg.1726
   MetaNetX MNXR104241

2. Adenylyl-sulfate kinase, EC 2.7.1.25
   ATP + Adenosine 5'-phosphosulfate → H+ + ADP + 3'-Phosphoadenylyl sulfate  (cytoplasm)
   Rhea 24155, 24152; KEGG R00509; MetaNetX MNXR95159

3. Phosphoadenylyl-sulfate reductase (thioredoxin), EC 1.8.4.8
   3'-Phosphoadenylyl sulfate + Reduced thioredoxin → 2 H+ + Sulfite + Oxidized thioredoxin + Adenosine 3',5'-bisphosphate  (cytoplasm)
   Genes: (fig|222.366.peg.1724 and fig|222.366.peg.5569) or fig|222.366.peg.2482
   KEGG R02021; MetaNetX MNXR102376

4. 3',5'-bisphosphate nucleotidase, EC 3.1.3.7, 3.1.3.97
   Adenosine 3',5'-bisphosphate + H2O → Phosphate + AMP  (cytoplasm)
   Rhea 10041, 10040; KEGG R00188; MetaNetX MNXR96321

5. Sulfite reductase (NADPH2), EC 1.8.1.2
   5 H+ + Sulfite + 3 NADPH → Hydrogen sulfide + 3 NADP+ + 3 H2O  (cytoplasm)
   Genes: fig|222.366.peg.3932
   Rhea 13802, 13803; KEGG R00858; MetaNetX MNXR104650

6. Cysteine synthase, EC 2.5.1.47, 2.5.1.65
   Hydrogen sulfide + O-Acetyl-L-serine → Acetate + H+ + L-Cysteine  (cytoplasm)
   Genes: fig|222.366.peg.1707
   Rhea 14829, 14831; KEGG R00897; MetaNetX MNXR97007

7. Cysteine Desulfhydrase, EC 4.4.1.28, 4.4.1.8, 4.4.1.1
   L-Cysteine + H2O → Ammonium + Hydrogen sulfide + Pyruvate  (cytoplasm)
   Genes: fig|222.366.peg.1005 or fig|222.366.peg.4283 or fig|222.366.peg.4836 or fig|222.366.peg.1170
   Rhea 24932, 24931; KEGG R00782; MetaNetX MNXR96994

8. Cysteine transaminase, EC 2.6.1.3, 2.6.1.1
   2-Oxoglutarate + L-Cysteine → L-Glutamate + Mercaptopyruvate  (cytoplasm)
   Genes: fig|222.366.peg.5843 or fig|222.366.peg.3685 or fig|222.366.peg.4921 or fig|222.366.peg.4179 or fig|222.366.peg.4278 or fig|222.366.peg.4278 or fig|222.366.peg.4074 or fig|222.366.peg.782 or fig|222.366.peg.5716 or fig|222.366.peg.1397 or fig|222.366.peg.3175 or fig|222.366.peg.3175 or fig|222.366.peg.4026 or fig|222.366.peg.1159
   Rhea 17444, 17442; KEGG R00896, R00895; MetaNetX MNXR96990

9. 3-mercaptopyruvate sulfurtransferase, EC 2.8.1.2
   Hydrogen cyanide + Mercaptopyruvate → Thiocyanate + H+ + Pyruvate  (cytoplasm)
   Genes: fig|222.366.peg.1783
   Rhea 21741, 21740; KEGG R03106; MetaNetX MNXR138585

10. Phosphoadenylyl-sulfate reductase (glutaredoxin), EC 1.8.4.8
   Glutaredoxin (reduced) + 3'-Phosphoadenylyl sulfate → 2 H+ + Sulfite + Adenosine 3',5'-bisphosphate + Glutaredoxin (oxidized)  (cytoplasm)
   Genes: (fig|222.366.peg.1724 and fig|222.366.peg.3991) or (fig|222.366.peg.3943 and fig|222.366.peg.1724)
   MetaNetX MNXR102377

11. Serine O-acetyltransferase, EC 2.3.1.30
   L-Serine + Acetyl-CoA ⇌ O-Acetyl-L-serine + CoA  (cytoplasm)
   Genes: fig|222.366.peg.1479
   Rhea 24560, 24563; KEGG R00586; MetaNetX MNXR104275

12. Alanyl aminopeptidase (cys-gly), EC 3.4.11.2, 3.4.13.18, 3.4.11.23, 3.4.11.1, 3.4.13.-
   Cys Gly + H2O → L-Cysteine + Glycine  (cytoplasm)
   Genes: fig|222.366.peg.3791 or fig|222.366.peg.1866 or fig|222.366.peg.4553 or fig|222.366.peg.4983
   Rhea 28786, 28785; KEGG R00899; MetaNetX MNXR95828

13. D-cysteine desulfhydrase, EC 4.4.1.15
   D-Cysteine + H2O → Ammonium + Hydrogen sulfide + Pyruvate  (cytoplasm)
   Genes: fig|222.366.peg.3858
   Rhea 11269, 11270; KEGG R01874; MetaNetX MNXR96992

Genes: fig|222.366.peg.1005, fig|222.366.peg.4283, fig|222.366.peg.4836, fig|222.366.peg.1170, fig|222.366.peg.1725, fig|222.366.peg.1726, fig|222.366.peg.1479, fig|222.366.peg.1707, fig|222.366.peg.1724, fig|222.366.peg.5569, fig|222.366.peg.2482, fig|222.366.peg.3932, fig|222.366.peg.1783, fig|222.366.peg.3791, fig|222.366.peg.1866, fig|222.366.peg.4553, fig|222.366.peg.4983, fig|222.366.peg.3991, fig|222.366.peg.3943, fig|222.366.peg.3858, fig|222.366.peg.5843, fig|222.366.peg.3685, fig|222.366.peg.4921, fig|222.366.peg.4179, fig|222.366.peg.4278, fig|222.366.peg.4074, fig|222.366.peg.782, fig|222.366.peg.5716, fig|222.366.peg.1397, fig|222.366.peg.3175, fig|222.366.peg.4026, fig|222.366.peg.1159